One subsystem of Gut microbiome atlas model msp_1205, a genome-scale metabolic model of Comamonas kerstersii (metagenomic species pangenome msp_1205): 5 reactions.
The model file names no subsystems; reactions are grouped by the subsystem or pathway that their identifiers have in BiGG, VMH, KEGG or MetaCyc, so a group may be only a fragment of its pathway.

- ATP + D-Glucose -> ADP + D-glucose-6-phosphate in the cytosol. ATP:D-glucose 6-phosphotransferase (EC 2.7.1.1, 2.7.1.2), no gene assigned.
- H2O + Inositol 3-phosphate -> Phosphate + H+ + L-Inositol in the cytosol. 1D-myo-Inositol 3-phosphate phosphahydrolase (EC 3.1.3.25), no gene assigned.
- Glucose-1-phosphate + TTP <-> PPi + dTDPglucose in the cytosol. dTTP:alpha-D-glucose-1-phosphate thymidylyltransferase (EC 2.7.7.24, 2.7.7.33), no gene assigned.
- dTDPglucose -> H2O + dTDP-4-oxo-6-deoxy-D-glucose in the cytosol. dTDPglucose 4,6-hydro-lyase (EC 4.2.1.46), no gene assigned.
- NADPH + H+ + dTDP-4-oxo-L-rhamnose -> NADP + dTDP-rhamnose in the cytosol. dTDP-6-deoxy-L-mannose:NADP+ 4-oxidoreductase (EC 1.1.1.133), no gene assigned.

Subsystem: Streptomycin biosynthesis